One subsystem of Imatm1 (ssbio/Alveolar-Macrophage), a genome-scale metabolic model of Homo sapiens: 42 reactions and 12 genes.

reaction | equation | compartment | EC | gene rule | PMID
MAR03111 | eicosanoyl-CoA + FAD → (2E)-eicosenoyl-CoA + FADH2 | mitochondria | 1.3.8.7, 1.3.8.8, 1.3.8.9, 1.3.99.- | ACADVL or ACADL or ACADM or ACAD9 | -
MAR03112 | (2E)-eicosenoyl-CoA + H2O → 3-hydroxyeicosanoyl-CoA | mitochondria | 4.2.1.17 | HADHA and EHHADH and ECHS1 | -
MAR03113 | 3-hydroxyeicosanoyl-CoA + NAD+ → 3-oxoeicosanoyl-CoA + H+ + NADH | mitochondria | 1.1.1.35, 1.1.1.211 | HSD17B10 and HADHA and HADH | -
MAR03114 | 3-oxoeicosanoyl-CoA + CoA → acetyl-CoA + stearoyl-CoA | mitochondria | 2.3.1.16, 1.1.1.211 | HADHA and HADHB and ACAA2 | -
MAR03116 | (2E)-octadecenoyl-CoA + H2O → 3-hydroxyoctadecanoyl-CoA | mitochondria | 4.2.1.17 | HADHA and EHHADH and ECHS1 | -
MAR03117 | 3-hydroxyoctadecanoyl-CoA + NAD+ → 3-oxooctadecanoyl-CoA + H+ + NADH | mitochondria | 1.1.1.35, 1.1.1.211 | HSD17B10 and HADHA and HADH | -
MAR03118 | 3-oxooctadecanoyl-CoA + CoA → acetyl-CoA + palmitoyl-CoA | mitochondria | 2.3.1.16, 1.1.1.211 | HADHA and HADHB and ACAA2 | -
palmitoyl-CoA:electron-transfer flavoprotein 2,3-oxidoreductase | FAD + palmitoyl-CoA → (2E)-hexadecenoyl-CoA + FADH2 | mitochondria | 1.3.8.7, 1.3.8.8, 1.3.8.9, 1.3.99.-, 1.3.99.3 | ACADVL or ACADL or ACADM or ACAD9 | 13295225, 1540149, 17603022, 1774065, 3597357, 6240978, 7876265
(S)-3-Hydroxyhexadecanoyl-CoA hydro-lyase | (2E)-hexadecenoyl-CoA + H2O → (S)-3-hydroxyhexadecanoyl-CoA | mitochondria | 4.2.1.17 | HADHA and EHHADH and ECHS1 | 8012501, 8188243, 1550553
(S)-3-Hydroxyhexadecanoyl-CoA:NAD+ oxidoreductase | (S)-3-hydroxyhexadecanoyl-CoA + NAD+ → 3-oxopalmitoyl-CoA + H+ + NADH | mitochondria | 1.1.1.35, 1.1.1.211 | HSD17B10 and HADHA and HADH | 10231530, 10329704, 1550553, 1651711, 7150615, 8188243, 8687463, 9553139
myristoyl-CoA:acetylCoA C-myristoyltransferase | 3-oxopalmitoyl-CoA + CoA → acetyl-CoA + myristoyl-CoA | mitochondria | 2.3.1.16, 1.1.1.211 | HADHA and HADHB and ACAA2 | 10706581, 1121274, 1679347, 3194209, 6378901, 8241273
(S)-3-Hydroxytetradecanoyl-CoA hydro-lyase | (2E)-tetradecenoyl-CoA + H2O → (S)-3-hydroxytetradecanoyl-CoA | mitochondria | 4.2.1.17 | HADHA and EHHADH and ECHS1 | 8012501, 8188243, 1550553
(S)-3-Hydroxydodecanoyl-CoA hydro-lyase | (2E)-dodecenoyl-CoA + H2O → (S)-3-hydroxydodecanoyl-CoA | mitochondria | 1.3.3.6, 4.2.1.17 | HADHA and EHHADH and ECHS1 | 17603022, 1774065, 3597357, 6240978, 7876265, 8012501, 8188243, 13295248
(S)-Hydroxydecanoyl-CoA hydro-lyase | (2E)-decenoyl-CoA + H2O → (S)-hydroxydecanoyl-CoA | mitochondria | 4.2.1.17 | HADHA and EHHADH and ECHS1 | 8012501, 8188243, 13295248
(S)-hydroxydecanoyl-CoA:NAD+ oxidoreductase | (S)-hydroxydecanoyl-CoA + NAD+ → 3-oxodecanoyl-CoA + H+ + NADH | mitochondria | 1.1.1.35, 1.1.1.211 | HSD17B10 and HADHA and HADH | 10231530, 10329704, 1550553, 1651711, 7150615, 8188243, 8687463, 9553139
Octanoyl-CoA:acetyl-CoA C-acyltransferase | 3-oxodecanoyl-CoA + CoA → acetyl-CoA + octanoyl-CoA | mitochondria | 2.3.1.16, 1.1.1.211 | HADHA and HADHB and ACAA2 | 1121274, 1679347, 3194209, 6378901, 8241273, 1550553
(S)-Hydroxyoctanoyl-CoA hydro-lyase | (2E)-octenoyl-CoA + H2O → (S)-hydroxyoctanoyl-CoA | mitochondria | 4.2.1.17 | HADHA and EHHADH and ECHS1 | 8012501, 8188243, 13295248
(S)-hydroxyoctanoyl-CoA:NAD+ oxidoreductase | (S)-hydroxyoctanoyl-CoA + NAD+ → 3-oxooctanoyl-CoA + H+ + NADH | mitochondria | 1.1.1.35, 1.1.1.211 | HSD17B10 and HADHA and HADH | 10231530, 10329704, 1550553, 1651711, 7150615, 8188243, 8687463, 9553139
Hexanoyl-CoA:acetyl-CoA C-acyltransferase | 3-oxooctanoyl-CoA + CoA → acetyl-CoA + hexanoyl-CoA | mitochondria | 2.3.1.16, 1.1.1.211 | HADHA and HADHB and ACAA2 | 1121274, 1679347, 3194209, 6378901, 8241273, 1550553
MAR03398 | (9E)-tetradecenoyl-CoA + 6 CoA + 5 FAD + 6 H2O + 6 NAD+ → 7 acetyl-CoA + 5 FADH2 + 6 H+ + 6 NADH | mitochondria | 4.2.1.17, 1.1.1.35, 1.1.1.211, 1.3.8.7, 1.3.8.8, 1.3.8.9, 2.3.1.16 | ACAA1 or HSD17B10 or ACADVL or HADHA or ACADL or ACADM or ECHS1 or HADHB or HADH or ACAA2 or ACAD9 | -
MAR03406 | (13Z)-octadecenoyl-CoA + 8 CoA + 7 FAD + 8 H2O + 8 NAD+ → 9 acetyl-CoA + 7 FADH2 + 8 H+ + 8 NADH | mitochondria | 4.2.1.17, 1.1.1.35, 1.1.1.211, 1.3.8.7, 1.3.8.8, 1.3.8.9, 2.3.1.16 | ACAA1 or HSD17B10 or ACADVL or HADHA or ACADL or ACADM or ECHS1 or HADHB or HADH or ACAA2 or ACAD9 | -
MAR03407 | (9E)-octadecenoyl-CoA + 8 CoA + 7 FAD + 8 H2O + 8 NAD+ → 9 acetyl-CoA + 7 FADH2 + 8 H+ + 8 NADH | mitochondria | 4.2.1.17, 1.1.1.35, 1.1.1.211, 1.3.8.7, 1.3.8.8, 1.3.8.9, 2.3.1.16 | ACAA1 or HSD17B10 or ACADVL or HADHA or ACADL or ACADM or ECHS1 or HADHB or HADH or ACAA2 or ACAD9 | -
MAR03408 | (7Z)-octadecenoyl-CoA + 8 CoA + 7 FAD + 8 H2O + 8 NAD+ → 9 acetyl-CoA + 7 FADH2 + 8 H+ + 8 NADH | mitochondria | 4.2.1.17, 1.1.1.35, 1.1.1.211, 1.3.8.7, 1.3.8.8, 1.3.8.9, 2.3.1.16 | ACAA1 or HSD17B10 or ACADVL or HADHA or ACADL or ACADM or ECHS1 or HADHB or HADH or ACAA2 or ACAD9 | -
MAR03409 | (6Z,9Z)-octadecadienoyl-CoA + 8 CoA + 6 FAD + 8 H2O + 8 NAD+ → 9 acetyl-CoA + 6 FADH2 + 8 H+ + 8 NADH | mitochondria | 4.2.1.17, 1.1.1.35, 1.1.1.211, 1.3.8.7, 1.3.8.8, 1.3.8.9, 2.3.1.16 | ACAA1 or HSD17B10 or ACADVL or HADHA or ACADL or ACADM or ECHS1 or HADHB or HADH or ACAA2 or ACAD9 | -
MAR03411 | 9-eicosenoyl-CoA + 9 CoA + 8 FAD + 9 H2O + 9 NAD+ → 10 acetyl-CoA + 8 FADH2 + 9 H+ + 9 NADH | mitochondria | 4.2.1.17, 1.1.1.35, 1.1.1.211, 1.3.8.7, 1.3.8.8, 1.3.8.9, 2.3.1.16 | ACAA1 or HSD17B10 or ACADVL or HADHA or ACADL or ACADM or ECHS1 or HADHB or HADH or ACAA2 or ACAD9 | -
MAR03413 | (8Z,11Z)-eicosadienoyl-CoA + 9 CoA + 7 FAD + 9 H2O + 9 NAD+ → 10 acetyl-CoA + 7 FADH2 + 9 H+ + 9 NADH | mitochondria | 4.2.1.17, 1.1.1.35, 1.1.1.211, 1.3.8.7, 1.3.8.8, 1.3.8.9, 2.3.1.16 | ACAA1 or HSD17B10 or ACADVL or HADHA or ACADL or ACADM or ECHS1 or HADHB or HADH or ACAA2 or ACAD9 | -
MAR03414 | (5Z,8Z,11Z)-eicosatrienoyl-CoA + 9 CoA + 6 FAD + 9 H2O + 9 NAD+ → 10 acetyl-CoA + 6 FADH2 + 9 H+ + 9 NADH | mitochondria | 4.2.1.17, 1.1.1.35, 1.1.1.211, 1.3.8.7, 1.3.8.8, 1.3.8.9, 2.3.1.16 | ACAA1 or HSD17B10 or ACADVL or HADHA or ACADL or ACADM or ECHS1 or HADHB or HADH or ACAA2 or ACAD9 | -
MAR03416 | (11Z)-docosenoyl-CoA + 10 CoA + 9 FAD + 10 H2O + 10 NAD+ → 11 acetyl-CoA + 9 FADH2 + 10 H+ + 10 NADH | mitochondria | 4.2.1.17, 1.1.1.35, 1.1.1.211, 1.3.8.7, 1.3.8.8, 1.3.8.9, 2.3.1.16 | ACAA1 or HSD17B10 or ACADVL or HADHA or ACADL or ACADM or ECHS1 or HADHB or HADH or ACAA2 or ACAD9 | -
MAR03421 | (7Z,10Z,13Z,16Z)-docosatetraenoyl-CoA + 10 CoA + 6 FAD + 10 H2O + 10 NAD+ → 11 acetyl-CoA + 6 FADH2 + 10 H+ + 10 NADH | mitochondria | 4.2.1.17, 1.1.1.35, 1.1.1.211, 1.3.8.7, 1.3.8.8, 1.3.8.9, 2.3.1.16 | ACAA1 or HSD17B10 or ACADVL or HADHA or ACADL or ACADM or ECHS1 or HADHB or HADH or ACAA2 or ACAD9 | -
MAR03422 | (4Z,7Z,10Z,13Z,16Z)-docosapentaenoyl-CoA + 10 CoA + 5 FAD + 10 H2O + 10 NAD+ → 11 acetyl-CoA + 5 FADH2 + 10 H+ + 10 NADH | mitochondria | 4.2.1.17, 1.1.1.35, 1.1.1.211, 1.3.8.7, 1.3.8.8, 1.3.8.9, 2.3.1.16 | ACAA1 or HSD17B10 or ACADVL or HADHA or ACADL or ACADM or ECHS1 or HADHB or HADH or ACAA2 or ACAD9 | -
MAR03423 | (11Z,14Z)-eicosadienoyl-CoA + 9 CoA + 7 FAD + 9 H2O + 9 NAD+ → 10 acetyl-CoA + 7 FADH2 + 9 H+ + 9 NADH | mitochondria | 4.2.1.17, 1.1.1.35, 1.1.1.211, 1.3.8.7, 1.3.8.8, 1.3.8.9, 2.3.1.16 | ACAA1 or HSD17B10 or ACADVL or HADHA or ACADL or ACADM or ECHS1 or HADHB or HADH or ACAA2 or ACAD9 | -
MAR03424 | (13Z,16Z)-docosadienoyl-CoA + 10 CoA + 8 FAD + 10 H2O + 10 NAD+ → 11 acetyl-CoA + 8 FADH2 + 10 H+ + 10 NADH | mitochondria | 4.2.1.17, 1.1.1.35, 1.1.1.211, 1.3.8.7, 1.3.8.8, 1.3.8.9, 2.3.1.16 | ACAA1 or HSD17B10 or ACADVL or HADHA or ACADL or ACADM or ECHS1 or HADHB or HADH or ACAA2 or ACAD9 | -
MAR03425 | 10,13,16-docosatrienoyl-CoA + 10 CoA + 7 FAD + 10 H2O + 10 NAD+ → 11 acetyl-CoA + 7 FADH2 + 10 H+ + 10 NADH | mitochondria | 4.2.1.17, 1.1.1.35, 1.1.1.211, 1.3.8.7, 1.3.8.8, 1.3.8.9, 2.3.1.16 | ACAA1 or HSD17B10 or ACADVL or HADHA or ACADL or ACADM or ECHS1 or HADHB or HADH or ACAA2 or ACAD9 | -
MAR03426 | 8 CoA + 5 FAD + 8 H2O + linolenoyl-CoA + 8 NAD+ → 9 acetyl-CoA + 5 FADH2 + 8 H+ + 8 NADH | mitochondria | 4.2.1.17, 1.1.1.35, 1.1.1.211, 1.3.8.7, 1.3.8.8, 1.3.8.9, 2.3.1.16 | ACAA1 or HSD17B10 or ACADVL or HADHA or ACADL or ACADM or ECHS1 or HADHB or HADH or ACAA2 or ACAD9 | -
MAR09719 | (6Z,9Z,12Z,15Z)-octadecatetraenoyl-CoA + 8 CoA + 4 FAD + 8 H2O + 8 NAD+ → 9 acetyl-CoA + 4 FADH2 + 8 H+ + 8 NADH | mitochondria | 4.2.1.17, 1.1.1.35, 1.1.1.211, 1.3.8.7, 1.3.8.8, 1.3.8.9, 2.3.1.16 | ACAA1 or HSD17B10 or ACADVL or HADHA or ACADL or ACADM or ECHS1 or HADHB or HADH or ACAA2 or ACAD9 | -
MAR03427 | (8Z,11Z,14Z,17Z)-eicosatetraenoyl-CoA + 9 CoA + 5 FAD + 9 H2O + 9 NAD+ → 10 acetyl-CoA + 5 FADH2 + 9 H+ + 9 NADH | mitochondria | 4.2.1.17, 1.1.1.35, 1.1.1.211, 1.3.8.7, 1.3.8.8, 1.3.8.9, 2.3.1.16 | ACAA1 or HSD17B10 or ACADVL or HADHA or ACADL or ACADM or ECHS1 or HADHB or HADH or ACAA2 or ACAD9 | -
MAR03428 | (5Z,8Z,11Z,14Z,17Z)-eicosapentaenoyl-CoA + 9 CoA + 4 FAD + 9 H2O + 9 NAD+ → 10 acetyl-CoA + 4 FADH2 + 9 H+ + 9 NADH | mitochondria | 4.2.1.17, 1.1.1.35, 1.1.1.211, 1.3.8.7, 1.3.8.8, 1.3.8.9, 2.3.1.16 | ACAA1 or HSD17B10 or ACADVL or HADHA or ACADL or ACADM or ECHS1 or HADHB or HADH or ACAA2 or ACAD9 | -
MAR03429 | (7Z,10Z,13Z,16Z,19Z)-docosapentaenoyl-CoA + 10 CoA + 5 FAD + 10 H2O + 10 NAD+ → 11 acetyl-CoA + 5 FADH2 + 10 H+ + 10 NADH | mitochondria | 4.2.1.17, 1.1.1.35, 1.1.1.211, 1.3.8.7, 1.3.8.8, 1.3.8.9, 2.3.1.16 | ACAA1 or HSD17B10 or ACADVL or HADHA or ACADL or ACADM or ECHS1 or HADHB or HADH or ACAA2 or ACAD9 | -
MAR03430 | (4Z,7Z,10Z,13Z,16Z,19Z)-docosahexaenoyl-CoA + 10 CoA + 4 FAD + 10 H2O + 10 NAD+ → 11 acetyl-CoA + 4 FADH2 + 10 H+ + 10 NADH | mitochondria | 4.2.1.17, 1.1.1.35, 1.1.1.211, 1.3.8.7, 1.3.8.8, 1.3.8.9, 2.3.1.16 | ACAA1 or HSD17B10 or ACADVL or HADHA or ACADL or ACADM or ECHS1 or HADHB or HADH or ACAA2 or ACAD9 | -
MAR03431 | (11Z,14Z,17Z)-eicosatrienoyl-CoA + 9 CoA + 6 FAD + 9 H2O + 9 NAD+ → 10 acetyl-CoA + 6 FADH2 + 9 H+ + 9 NADH | mitochondria | 4.2.1.17, 1.1.1.35, 1.1.1.211, 1.3.8.7, 1.3.8.8, 1.3.8.9, 2.3.1.16 | ACAA1 or HSD17B10 or ACADVL or HADHA or ACADL or ACADM or ECHS1 or HADHB or HADH or ACAA2 or ACAD9 | -
MAR03432 | 13,16,19-docosatrienoyl-CoA + 10 CoA + 7 FAD + 10 H2O + 10 NAD+ → 11 acetyl-CoA + 7 FADH2 + 10 H+ + 10 NADH | mitochondria | 4.2.1.17, 1.1.1.35, 1.1.1.211, 1.3.8.7, 1.3.8.8, 1.3.8.9, 2.3.1.16 | ACAA1 or HSD17B10 or ACADVL or HADHA or ACADL or ACADM or ECHS1 or HADHB or HADH or ACAA2 or ACAD9 | -
MAR03433 | 10,13,16,19-docosatetraenoyl-CoA + 10 CoA + 6 FAD + 10 H2O + 10 NAD+ → 11 acetyl-CoA + 6 FADH2 + 10 H+ + 10 NADH | mitochondria | 4.2.1.17, 1.1.1.35, 1.1.1.211, 1.3.8.7, 1.3.8.8, 1.3.8.9, 2.3.1.16 | ACAA1 or HSD17B10 or ACADVL or HADHA or ACADL or ACADM or ECHS1 or HADHB or HADH or ACAA2 or ACAD9 | -

Genes: ACADVL, ACADL, ACADM, ACAD9, HADHA, EHHADH, ECHS1, HSD17B10, HADH, HADHB, ACAA2, ACAA1

Subsystem: Beta oxidation of even-chain fatty acids (mitochondrial)